Carbon metabolism - Ferroplasma sp. BR_04
KEGG pathway feo01200
Organism: Ferroplasma sp. BR_04 (Prokaryotes > Archaea > Thermoplasmatota > Thermoplasmatales)
Projected from a reference pathway through KEGG orthologs, so not all of it need apply to this organism.
Only part of this genome's gene assignments is listed here.
Class: Pathway map

Carbon metabolism is the most basic aspect of life. This map presents an overall view of central carbon metabolism, where the number of carbons is shown for each compound denoted by a circle, excluding a cofactor (CoA, CoM, THF, or THMPT) that is replaced by an asterisk. The map contains carbon utilization pathways of glycolysis (map00010), pentose phosphate pathway (map00030), and citrate cycle (map00020), and six known carbon fixation pathways (map00710 and map00720) as well as some pathways of methane metabolism (map00680). The six carbon fixation pathways are: (1) reductive pentose phosphate cycle (Calvin cycle) in plants and cyanobacteria that perform oxygenic photosynthesis, (2) reductive citrate cycle in photosynthetic green sulfur bacteria and some chemolithoautotrophs, (3) 3-hydroxypropionate bi-cycle in photosynthetic green nonsulfur bacteria, two variants of 4-hydroxybutyrate pathways in Crenarchaeota called (4) hydroxypropionate-hydroxybutyrate cycle and (5) dicarboxylate-hydroxybutyrate cycle, and (6) reductive acetyl-CoA pathway in methanogenic bacteria.

Glycine cleavage system (module M00621, partly present)
Step 1: Glycine + Lipoylprotein => [Protein]-S8-aminomethyldihydrolipoyllysine + CO2. Reaction R03425.
Step 2: [Protein]-S8-aminomethyldihydrolipoyllysine + Tetrahydrofolate <=> Dihydrolipoylprotein + 5,10-Methylenetetrahydrofolate + Ammonia (R04125, EC 2.1.2.10). Catalysed by glycine cleavage system T protein (aminomethyltransferase): gcvT (RE471_01430).
Step 3: Dihydrolipoylprotein => Lipoylprotein. Dihydrolipoylprotein + NAD+ <=> Lipoylprotein + NADH + H+ (R03815, EC 1.8.1.4). Catalysed by dihydrolipoyl dehydrogenase: lpdA (RE471_01085).
Step 4: From the substrate of step 2: Glycine + Tetrahydrofolate => Ammonia + 5,10-Methylenetetrahydrofolate. Glycine + Tetrahydrofolate + NAD+ <=> 5,10-Methylenetetrahydrofolate + Ammonia + CO2 + NADH + H+ (R01221, EC 1.4.1.27). Catalysed by dihydrolipoyl dehydrogenase: lpdA; glycine cleavage system T protein (aminomethyltransferase): gcvT.

Further reactions
  Succinate <=> Succinyl-CoA. ATP + Succinate + CoA <=> ADP + Orthophosphate + Succinyl-CoA (R00405, EC 6.2.1.5). Catalysed by succinyl-CoA synthetase alpha subunit: sucD (RE471_05705); succinyl-CoA synthetase beta subunit: sucC (RE471_05710).
  Phosphoenolpyruvate => Pyruvate. ATP + Pyruvate <=> ADP + Phosphoenolpyruvate (R00200, EC 2.7.1.40). Catalysed by pyruvate kinase: pyk (RE471_02425).
  Acetate => Acetyl-CoA. ATP + Acetate + CoA <=> AMP + Diphosphate + Acetyl-CoA (R00235, EC 6.2.1.1). Catalysed by acetyl-CoA synthetase: acs (RE471_02660), acs (RE471_07670).
  Pyruvate => Acetyl-CoA. Pyruvate + CoA + NAD+ <=> Acetyl-CoA + CO2 + NADH + H+ (R00209, EC 1.2.1.104). Catalysed by dihydrolipoyl dehydrogenase: lpdA.
  2-Oxoglutarate => Succinyl-CoA. 2-Oxoglutarate + CoA + NAD+ <=> Succinyl-CoA + CO2 + NADH + H+ (R08549, EC 1.2.1.105). Catalysed by dihydrolipoyl dehydrogenase: lpdA.
  L-Serine => Ammonia + Pyruvate. L-Serine <=> Pyruvate + Ammonia (R00220, EC 4.3.1.19). Catalysed by threonine dehydratase: ilvA (RE471_02600).

Other genes on the map
  prpB (RE471_07505): methylisocitrate lyase [K03417; EC 4.1.3.30]
